L_lactis_3A (DriesClose/Validation-PaRMMoSaHN): D-arabinose degradation V
Organism: an organism or community that the file does not name
26 reactions and 4 genes.

1. Glycerol:NAD+ oxidoreductase, EC 1.1.1.1
   NAD + Glycerol <-> H+ + NADH + D-Glyceraldehyde  (cytosol)
   Genes: EABAIN_01540 or EABAIN_01890 or EABAIN_10490 or EABAIN_11850

2. Glycerol:NADP+ oxidoreductase, EC 1.1.1.2
   NADP + Glycerol <-> H+ + NADPH + D-Glyceraldehyde  (cytosol)
   Genes: EABAIN_01540 or EABAIN_01890 or EABAIN_10490 or EABAIN_11850

3. Xylitol:NADP+ oxidoreductase, EC 1.1.1.21, 1.1.1.139
   NADP + Xylitol <-> H+ + NADPH + Xylose  (cytosol)
   Genes: EABAIN_01540 or EABAIN_01890 or EABAIN_10490

4. L-Arabitol:NAD+ 1-oxidoreductase, EC 1.1.1.21, 1.1.1.139
   NAD + L-Lyxitol <-> H+ + NADH + L-Arabinose  (cytosol)
   Genes: EABAIN_01540 or EABAIN_01890 or EABAIN_10490

5. L-Arabitol:NADP+ 1-oxidoreductase, EC 1.1.1.21, 1.1.1.139
   NADP + L-Lyxitol <-> H+ + NADPH + L-Arabinose  (cytosol)
   Genes: EABAIN_01540 or EABAIN_01890 or EABAIN_10490

6. D-Glucitol:NADP+ 1-oxidoreductase, EC 1.1.1.21, 1.1.1.139
   NADP + Sorbitol <-> H+ + D-Glucose + NADPH  (cytosol)
   Genes: EABAIN_01540 or EABAIN_01890 or EABAIN_10490

7. Propane-1,2-diol:NAD+ 1-oxidoreductase, EC 1.1.1.21, 1.1.1.139
   NADP + 1,2-Propanediol <-> H+ + NADPH + Lactaldehyde  (cytosol)
   Genes: EABAIN_01540 or EABAIN_01890 or EABAIN_10490

8. Lactaldehyde:NAD+ 1-oxidoreductase, EC 1.1.1.21, 1.1.1.139
   NAD + Lactaldehyde <-> H+ + NADH + 2-Oxopropanal  (cytosol)
   Genes: EABAIN_01540 or EABAIN_01890 or EABAIN_10490

9. (R)-Lactaldehyde:NAD+ oxidoreductase, EC 1.1.1.78
   NAD + D-Lactaldehyde <-> H+ + NADH + 2-Oxopropanal  (cytosol)
   Genes: EABAIN_01540 or EABAIN_01890 or EABAIN_10490

10. Lactaldehyde:NAD+ 1-oxidoreductase, EC 1.1.1.21, 1.1.1.139
   NAD + L-Lactaldehyde <-> H+ + NADH + 2-Oxopropanal  (cytosol)
   Genes: EABAIN_01540 or EABAIN_01890 or EABAIN_10490

11. Alditol:NAD+ 1-oxidoreductase, EC 1.1.1.21, 1.1.1.139
   NAD + Alditol <-> H+ + NADH + Aldose  (cytosol)
   Genes: EABAIN_01540 or EABAIN_01890 or EABAIN_10490

12. Alditol:NADP+ 1-oxidoreductase, EC 1.1.1.21, 1.1.1.139
   NADP + Alditol <-> H+ + NADPH + Aldose  (cytosol)
   Genes: EABAIN_01540 or EABAIN_01890 or EABAIN_10490

13. galactitol:NAD+ 1-oxidoreductase, EC 1.1.1.21, 1.1.1.139
   H+ + NADH + Galactose <-> NAD + Dulcose  (cytosol)
   Genes: EABAIN_01540 or EABAIN_01890 or EABAIN_10490

14. galactitol:NADP+ 1-oxidoreductase, EC 1.1.1.21, 1.1.1.139
   H+ + NADPH + Galactose <-> NADP + Dulcose  (cytosol)
   Genes: EABAIN_01540 or EABAIN_01890 or EABAIN_10490

15. galactitol:NAD+ 1-oxidoreductase, EC 1.1.1.21, 1.1.1.139
   H+ + NADH + beta D-Galactose <-> NAD + Dulcose  (cytosol)
   Genes: EABAIN_01540 or EABAIN_01890 or EABAIN_10490

16. galactitol:NAD+ 1-oxidoreductase, EC 1.1.1.21, 1.1.1.139
   H+ + NADH + alpha-D-Galactose <-> NAD + Dulcose  (cytosol)
   Genes: EABAIN_01540 or EABAIN_01890 or EABAIN_10490

17. galactitol:NADP+ 1-oxidoreductase, EC 1.1.1.21, 1.1.1.139
   H+ + NADPH + beta D-Galactose <-> NADP + Dulcose  (cytosol)
   Genes: EABAIN_01540 or EABAIN_01890 or EABAIN_10490

18. galactitol:NADP+ 1-oxidoreductase, EC 1.1.1.21, 1.1.1.139
   H+ + NADPH + alpha-D-Galactose <-> NADP + Dulcose  (cytosol)
   Genes: EABAIN_01540 or EABAIN_01890 or EABAIN_10490

19. xylitol:NADP+ oxidoreductase, EC 1.1.1.21, 1.1.1.139
   NADP + Xylitol <-> H+ + NADPH + alpha-D-Xylose  (cytosol)
   Genes: EABAIN_01540 or EABAIN_01890 or EABAIN_10490

20. xylitol:NADP+ oxidoreductase, EC 1.1.1.21, 1.1.1.139
   NADP + Xylitol <-> H+ + NADPH + beta-D-Xylose  (cytosol)
   Genes: EABAIN_01540 or EABAIN_01890 or EABAIN_10490

21. L-Arabitol:NAD+ 1-oxidoreductase, EC 1.1.1.21, 1.1.1.139
   NAD + L-Lyxitol <-> H+ + NADH + beta-L-Arabinose  (cytosol)
   Genes: EABAIN_01540 or EABAIN_01890 or EABAIN_10490

22. L-Arabitol:NADP+ 1-oxidoreductase, EC 1.1.1.21, 1.1.1.139
   NADP + L-Lyxitol <-> H+ + NADPH + beta-L-Arabinose  (cytosol)
   Genes: EABAIN_01540 or EABAIN_01890 or EABAIN_10490

23. L-Arabitol:NAD+ 1-oxidoreductase, EC 1.1.1.21, 1.1.1.139
   NAD + L-Lyxitol <-> H+ + NADH + alpha-L-Arabinose  (cytosol)
   Genes: EABAIN_01540 or EABAIN_01890 or EABAIN_10490

24. L-Arabitol:NADP+ 1-oxidoreductase, EC 1.1.1.21, 1.1.1.139
   NADP + L-Lyxitol <-> H+ + NADPH + alpha-L-Arabinose  (cytosol)
   Genes: EABAIN_01540 or EABAIN_01890 or EABAIN_10490

25. Propane-1,2-diol:NAD+ 1-oxidoreductase, EC 1.1.1.21, 1.1.1.139
   NADP + (2S)-propane-1,2-diol <-> H+ + NADPH + L-Lactaldehyde  (cytosol)
   Genes: EABAIN_01540 or EABAIN_01890 or EABAIN_10490

26. Propane-1,2-diol:NAD+ 1-oxidoreductase, EC 1.1.1.21, 1.1.1.139
   NADP + (R)-1,2-Propanediol <-> H+ + NADPH + D-Lactaldehyde  (cytosol)
   Genes: EABAIN_01540 or EABAIN_01890 or EABAIN_10490

Genes: EABAIN_01540, EABAIN_01890, EABAIN_10490, EABAIN_11850